Path2Models BMID000000141318: Propanoate metabolism
Organism: Rickettsia prowazekii str. BuV67-CWPP
7 reactions and 8 genes.
The model assigns no subsystems; reactions are grouped by the KEGG pathway of their KEGG reaction, so a group may be only a fragment of its pathway. Arrows are two-way because the pipeline did not curate directions.

1. Acetyl-CoA:acetyl-CoA C-acetyltransferase, EC 2.3.1.16, 2.3.1.9
   CoA + acetoacetyl-CoA(4-) ⇌ 2 acetyl-CoA(4-)  (intracellular)
   Genes: MA1_03555

2. Propanoyl-CoA:carbon-dioxide ligase (ADP-forming), EC 6.4.1.3
   H(+) + (S)-methylmalonyl-CoA(5-) + ADP + phosphate ⇌ ATP + bicarbonate + propionyl-CoA(4-)  (intracellular)
   Genes: MA1_02960 or MA1_02965

3. propanoyl-CoA:phosphate propanoyltransferase, EC 2.3.1.8, 2.3.1.n10
   CoA + propanoyl phosphate ⇌ propionyl-CoA(4-) + phosphate  (intracellular)
   Genes: MA1_00520

4. ATP:propanoate phosphotransferase, EC 2.7.2.1, 2.7.2.15
   ATP + propionate ⇌ propanoyl phosphate + ADP  (intracellular)
   Genes: MA1_00525

5. 3-Hydroxypropionyl-CoA hydro-lyase, EC 4.2.1.116, 4.2.1.17
   H2O + acryloyl-CoA(4-) ⇌ 3-hydroxypropanoyl-CoA(4-)  (intracellular)
   Genes: MA1_02675

6. Succinate:CoA ligase (ADP-forming), EC 6.2.1.4, 6.2.1.5
   ADP + phosphate + succinyl-CoA(5-) ⇌ CoA + succinate(2-) + ATP  (intracellular)
   Genes: MA1_02100 or MA1_02105

7. Succinate:CoA ligase (GDP-forming), EC 6.2.1.4
   H(+) + CoA + succinate(2-) + GTP ⇌ GDP(2-) + phosphate + succinyl-CoA(5-)  (intracellular)
   Genes: MA1_02100 or MA1_02105

Genes: MA1_02100, MA1_02105, MA1_03555, MA1_02960, MA1_02965, MA1_00520, MA1_00525, MA1_02675